Organism: Saccharomyces cerevisiae S288C
Source: YMDB

## Reactions of these enzymes among the pathway's metabolites
1. PA(16:1(9Z)/16:1(11Z)) + Hydrogen Ion + Cytidine triphosphate => Pyrophosphate + CDP-DG(16:1(9Z)/16:1(11Z)); enzyme: Phosphatidate cytidylyltransferase (CDS1), Phosphatidate cytidylyltransferase, mitochondrial (TAM41)
2. CDP-DG(16:1(9Z)/16:1(11Z)) + Glycerol 3-phosphate => PGP(16:1(9Z)/16:1(11Z)) + Hydrogen Ion + Cytidine monophosphate; enzyme: CDP-diacylglycerol--glycerol-3-phosphate 3-phosphatidyltransferase (PGS1)
3. PGP(16:1(9Z)/16:1(11Z)) + Water => Phosphate + PG(16:1(9Z)/16:1(11Z)); enzyme: Phosphatidylglycerophosphatase GEP4, mitochondrial (GEP4)
4. PG(16:1(9Z)/16:1(11Z)) + CDP-DG(16:1(9Z)/20:1(13Z)) => Cytidine monophosphate + Hydrogen Ion + CL(16:1(9Z)/16:1(11Z)/16:1(9Z)/20:1(13Z)); enzyme: Cardiolipin synthase (CRD1)
5. CL(16:1(9Z)/16:1(11Z)/16:1(9Z)/20:1(13Z)) => 1-MLCL(0:0/16:0/16:0/16:0); enzyme: Cld1p (N1P9W4)
6. 2-MLCL(16:0/16:0/16:0/0:0) => CL(16:1(9Z)/16:1(11Z)/16:1(9Z)/20:1(13Z)); enzyme: Taz1p (N1NWI7)

## Proteins
Probable 1-acyl-sn-glycerol-3-phosphate acyltransferase (SLC1, YDL052C, P33333); Glycerol-3-phosphate O-acyltransferase 1 (GPT1, YBL011W, P32784); Glycerol-3-phosphate O-acyltransferase 2 (GPT2, YKR067W, P36148); Lysophospholipid acyltransferase (ALE1, YOR175C, Q08548); CDP-diacylglycerol--glycerol-3-phosphate 3-phosphatidyltransferase (PGS1, YCL004W, P25578); Phosphatidate cytidylyltransferase (CDS1, YBR029C, P38221); Cardiolipin synthase (CRD1, YDL142C, Q07560); Lipase 5 (TGL5, YOR081C, Q12043); Lipase 4 (TGL4, YKR089C, P36165); Phosphatidylglycerophosphatase GEP4, mitochondrial (GEP4, YHR100C, P38812); Taz1p (N1NWI7); Cld1p (N1P9W4); Mitochondrial distribution and morphology protein 35 (MDM35, YKL053C-A, O60200); Mitochondrial distribution and morphology protein 10 (MDM10, YAL010C, P18409); Maintenance of mitochondrial morphology protein 1 (MMM1, YLL006W, P41800); Mitochondrial distribution and morphology protein 34 (MDM34, YGL219C, P53083); Phosphatidate cytidylyltransferase, mitochondrial (TAM41, YGR046W, P53230); Protein UPS1, mitochondrial (UPS1, YLR193C, Q05776); Lysophosphatidic acid:oleoyl-CoA acyltransferase 1 (LOA1, YPR139C, Q06508); Mitochondrial distribution and morphology protein 12 (MDM12, YOL009C, Q92328)

## Metabolites
Coenzyme A; Glycerol 3-phosphate; Pyrophosphate; LPA(16:0/0:0); Cytidine triphosphate; Palmityl-CoA; Dihydroxyacetone phosphate; Cytidine monophosphate; NADPH; NADP; hexadec-2-enoyl-CoA; palmitoyl-CoA; hydron; water; phosphate; PA(16:0/16:1(9Z)); CL(16:1(9Z)/16:1(11Z)/16:1(9Z)/20:1(13Z)); 1-MLCL(0:0/16:0/16:0/16:0); 2-MLCL(16:0/16:0/16:0/0:0); CDP-DG(16:1(9Z)/16:1(11Z)); CDP-DG(16:1(9Z)/20:1(13Z)); PA(16:1(9Z)/16:1(11Z)); PGP(16:1(9Z)/16:1(11Z)); PG(16:1(9Z)/16:1(11Z)); Glycerone phosphate

Pathway: Cardiolipin Biosynthesis CL(16:1(9Z)/16:1(11Z)/16:1(9Z)/20:1(13Z)) (PW012807)